Arginine and proline metabolism in Butyricimonas sp Marseille P2440
Subsystem of AGORA2 Butyricimonas sp Marseille P2440, a genome-scale metabolic model of Butyricimonas sp Marseille P2440, version 2.01. It holds 8 reactions and 8 genes.

reaction | equation | compartment | EC | gene rule | PMID
acetylglutamate kinase | N-acetyl-L-glutamate(2-) + ATP → N-acetyl-L-gamma-glutamyl phosphate(3-) + ADP | cytosol | 2.7.2.8 | BN8899_RS07185 | -
Arginine deiminase | L-arginine + H2O → L-citrulline + Ammonium | cytosol | 3.5.3.6 | BN8899_RS13315 | -
arginine decarboxylase | L-arginine + H+ → agmatinium(2+) + CO2 | cytosol | 4.1.1.19 | BN8899_RS08265 | -
agmatinase | agmatinium(2+) + H2O → Putrescine + Urea | cytosol | 3.5.3.11 | BN8899_RS08250 | -
Carbamate kinase | ATP + CO2 + Ammonium ⇌ ADP + Carbamoyl phosphate + 2 H+ | cytosol | 2.7.2.2 | BN8899_RS03335 | -
methylthioadenosine nucleosidase | 5-Methylthioadenosine + H2O → 5-Methylthio-D-ribose + Adenine | cytosol | 3.2.2.16 | BN8899_RS02420 and BN8899_RS02420 | -
5-Methylthioribose-1-Phosphate Isomerase | 5-Methylthio-5-deoxy-D-ribose 1-phosphate ⇌ 5-Methylthio-5-deoxy-D-ribulose 1-phosphate | cytosol | 5.3.1.23 | BN8899_RS10415 | -
ornithine transaminase | 2-Oxoglutarate + Ornithine → L-Glutamate 5-semialdehyde + L-glutamate | cytosol | 2.6.1.13 | BN8899_RS19770 | -

Genes: BN8899_RS07185, BN8899_RS08250, BN8899_RS13315, BN8899_RS08265, BN8899_RS03335, BN8899_RS02420, BN8899_RS10415, BN8899_RS19770